SRR9220227.asm1 (Gibbons-Lab/2021_microbiome_course_data): genome-scale metabolic model of an organism or community that the file does not name
File SRR9220227.asm1.xml.gz in the GitHub repository Gibbons-Lab/2021_microbiome_course_data.
Description: This model was built with CarveMe version 1.5.1

The model has 3993 reactions, 2180 metabolites and 1707 genes. Metabolites by compartment: cytosol 1260, periplasm 470, extracellular space 450.
The model file names no subsystems; reactions are grouped by the subsystem or pathway that their identifiers have in BiGG, VMH, KEGG or MetaCyc, so a group may be only a fragment of its pathway.

Subsystems (reactions, genes):
- Exchange and demand reactions: 446, 0
- Transport, Inner Membrane: 406, 348
- Transport, Outer Membrane Porin: 284, 13
- Transport: 224, 275
- Alternate Carbon Metabolism: 214, 274
- Glycerophospholipid metabolism: 161, 29
- Cofactor and Prosthetic Group Biosynthesis: 161, 190
- Nucleotide Salvage Pathway: 150, 128
- Fatty Acid Metabolism: 141, 21
- Inorganic Ion Transport and Metabolism: 106, 118
- PHAs Metabolism: 96, 4
- Transport, Outer Membrane: 88, 28
- Transport, extracellular: 64, 82
- Oxidative Phosphorylation: 60, 120
- Arginine and proline metabolism: 58, 57
- Membrane Lipid Metabolism: 57, 26
- Reactions with no subsystem: 55, 50
- Cell Envelope Biosynthesis: 53, 44
- Nucleotide Metabolism: 47, 19
- Amino Acid Metabolism: 44, 20
- Murein Recycling: 38, 46
- Methionine Metabolism: 33, 30
- Glycolysis / Gluconeogenesis: 32, 63
- Purine and Pyrimidine Biosynthesis: 31, 35
- Nitrogen metabolism: 27, 36
- Tyrosine, Tryptophan, and Phenylalanine Metabolism: 25, 39
- Valine, leucine, and isoleucine metabolism: 24, 36
- Transport, ABC system: 23, 28
- Cofactor and Prosthetic Group Metabolism: 22, 28
- Alternate Carbon and Nitrogen source, Amines and Polyamines Metabolism: 21, 14
- Cysteine Metabolism: 20, 41
- Pyruvate metabolism: 20, 48
- Citric Acid Cycle: 19, 44
- Transport, solvent extrusion: 19, 11
- Amino acids and related molecules: 18, 19
- Threonine and Lysine Metabolism: 18, 33
- Glycine and Serine Metabolism: 17, 31
- Folate Metabolism: 17, 26
- Carbohydrates and related molecules: 17, 15
- Murein Biosynthesis: 16, 20
- Butanoate metabolism: 15, 24
- Pentose phosphate pathway: 15, 31
- Alternate Carbon and Nitrogen source, Dipeptide Metabolism: 14, 2
- Starch and sucrose metabolism: 14, 15
- ATP-driven transport: 13, 17
- Histidine metabolism: 13, 16
- Valine, leucine and isoleucine degradation: 12, 19
- 4 hydroxyphenylacetate catabolism: 11, 9
- Energy Production and Conversion: 11, 9
- Purine metabolism: 11, 10
- Lysine metabolism: 11, 11
- Xenobiotic tolerance: 11, 4
- Aromatic Compounds Degradation, Toluene Pathway: 10, 1
- Carbohydrate Metabolism: 10, 8
- Lipids: 10, 12
- Alanine and Aspartate Metabolism: 10, 20
- Alternate Carbon and Nitrogen source, D Amino acids Metabolism: 9, 2
- Glycine, serine and threonine metabolism: 9, 14
- Pyrimidine metabolism: 9, 8
- Glutamate metabolism: 9, 22
- Fructose and mannose metabolism: 8, 15
- Methylglyoxal Metabolism: 8, 19
- Vitamins and Cofactor Biosynthesis: 8, 6
- Lipid Metabolism: 8, 7
- Phenylalanine, tyrosine and tryptophan biosynthesis: 8, 8
- Aromatic Compound degradation: 8, 8
- Phosphate and sulfur: 8, 3
- Anaplerotic Reactions: 8, 11
- Metabolite Repair: 8, 2
- Central Metabolism: 7, 12
- Lysine biosynthesis: 7, 5
- Fatty Acid Degradation: 7, 11
- Nucleotides: 7, 7
- Secondary transporters: 7, 10
- Energy Metabolism: 7, 15
- Fatty acid activation: 7, 9
- Iron uptake and metabolism: 7, 9
- Glyoxylate Metabolism: 6, 12
- Propanoate metabolism: 6, 6
- Heavy Metal Tolerance: 6, 3
- Terpenoid backbone biosynthesis: 6, 4
- NAD Metabolism: 6, 8
- Polyprenyl Metabolism: 6, 4
- Nucleotides and nucleic acids: 5, 5
- Redox Metabolism: 5, 9
- Tryptophan metabolism: 5, 10
- Alternate Carbon and Nitrogen source, Nucleotide Metabolism: 5, 2
- PEP-dependent transporter: 5, 16
- Galactose metabolism: 5, 4
- Membrane bioenergetics: 5, 15
- Glyoxylate and dicarboxylate metabolism: 5, 12
- Folate biosynthesis: 5, 5
- Pyrimidine catabolism: 5, 3
- Glycolysis: 4, 3
- Aromatic Acid Breakdown: 4, 8
- Selenoamino acid metabolism: 4, 6
- TCA cycle: 4, 7
- Sulfur metabolism: 4, 5
- Fatty acid synthesis: 4, 8
- Xylan Metabolism: 4, 1
- Phenylalanine metabolism: 4, 8
- penicillin breakdown: 3, 4
- Riboflavin metabolism: 3, 8
- Phosphonate and phosphinate metabolism: 3, 1
- Purine metabolism (De novo): 3, 4
- Glycerolipid metabolism: 3, 11
- Vitamin B12 and protoheme metabolism: 3, 2
- Nicotinate and nicotinamide metabolism: 3, 2
- Cell Envelope Biosynthesis, Cellulose Metabolism: 3, 5
- Lysine degradation: 3, 4
- One carbon pool by folate: 3, 5
- Oxidoreduction of electron transfer metabolites: 3, 5
- Alternate Carbon source: 3, 5
- Glutathione metabolism: 3, 4
- Respiratory chain: 3, 11
- Inorganic polyphosphates metabolism: 3, 2
- Channel-type facilitator: 3, 10
- Cell Wall/Membrane/Envelope Metabolism: 3, 3
- Alternate Carbon: 2, 2
- Pantothenate and CoA biosynthesis: 2, 2
- Ubiquinone and other terpenoid-quinone biosynthesis: 2, 2
- Thiamine metabolism: 2, 2
- Coenzymes and prosthetic groups: 2, 2
- Stickland Reaction: 2, 2
- beta-Alanine metabolism: 2, 2
- Alternate Carbon and Nitrogen source, Ectoine Metabolism: 2, 2
- ROS Detoxification: 2, 4
- Glycerolipid Synthesis: 2, 2
- Other Amino Acid Metabolism: 2, 3
- Sulfite metabolism: 2, 4
- Phenylacetyl-CoA pathway: 2, 5
- Putative Transporters: 2, 2
- Glucan Metabolism: 2, 1
- Tyrosine metabolism: 2, 2
- Transport of unknown mechanism: 2, 1
- Mannitol Metabolism: 2, 1
- Nitrite metabolism: 2, 2
- Biomass and maintenance functions: 2, 2
- Gluconeogenesis: 2, 4
- Vitamin B6 metabolism: 2, 3
- Aminosugar metabolism: 2, 4
- Alanine, aspartate and glutamate metabolism: 1, 2
- Aromatic Compounds Degradation, B Ketoadipate pathway: 1, 2
- Benzoate degradation: 1, 2
- Urea cycle and metabolism of amino groups: 1, 2
- Cofactor and Prosthetic Group Biosynthesis, Thiamine Metabolism: 1, 0
- PHB byosynthesis: 1, 1
- Aminosugars metabolism: 1, 1
- Amino acid metabolism: Valine, Leucine and Isoleucine biosynthesis: 1, 3
- Alternate Carbon, Butanediol Metabolism: 1, 2
- Vitamins & Cofactor Biosynthesis: 1, 0
- IMP Biosynthesis: 1, 2
- Ubiquinone Biosynthesis: 1, 1
- Cofactor and Prosthetic Group Biosynthesis, Pantothenate and CoA Biosynthesis: 1, 1
- Urea cycle/amino group metabolism: 1, 1
- ARG transport: 1, 1
- Other function: 1, 1
- Carbon metabolism: 1, 2
- UTP/CTP de novo Synthesis: 1, 1
- Alternate Carbon, Ascorbate and Aldarate Metabolism: 1, 1
- Methionine Salvage: 1, 0
- Methane metabolism: 1, 11
- Photosynthesis: 1, 2
- Cholesterol metabolism: 1, 3
- Calvin cycle/Pentose phosphate pathway: 1, 1
- Hydrogen production: 1, 2
- Teichoic acid biosynthesis: 1, 1
- Citrate cycle (TCA cycle): 1, 1
- Fatty acid elongation: 1, 8
- Laminarine Metabolism: 1, 1
- Cofactor and Prosthetic Group Biosynthesis, Terpenoid backbone biosynthesis: 1, 1
- Inositol phosphate metabolism: 1, 1
- 1 2 Propanediol Catabolism: 1, 3
- Inositol Metabolism: 1, 2
- Cofactor biosynthesis: Folate biosynthesis: 1, 1
- Other: 1, 0
- NO3 transport: 1, 2
- Porphyrin and chlorophyll metabolism: 1, 1
- Aromatic Compounds Degradation, Phenylacetyl CoA Catabolom: 1, 1
- Pyruvate metabolism/TCA Reactions: 1, 1
- Glyoxylate Biosynthesis: 1, 0
- Aromatic Compounds Degradation, Homogentisate pathway: 1, 0
- Phosphonate and phosphate metabolism: 1, 2
- CoA Biosynthesis: 1, 1
- Amino acid metabolism: Proline and Arginine metabolism: 1, 0
- Translation: 1, 2
- Raffinose Metabolism: 1, 1
- siderophore biosynthesis: 1, 1
- superoxide radicals degradation: 1, 1
- FUM transport: 1, 1
- Sulfur Cysteine and methionine metabolism: 1, 1
- UREA CYCLE: 1, 1

Biomass reaction Biomass reaction: 0.000223 10-Formyltetrahydrofolate + 0.513689 L-Alanine + 0.000223 S-Adenosyl-L-methionine + 0.295792 L-Arginine + 0.241055 L-Asparagine + 0.241055 L-Aspartate + 54.1248 ATP + 0.005205 Calcium + 0.005205 Chloride + 0.000576 Coenzyme A + 0.0001 Co2+ + 0.133508 CTP + 0.000709 Copper + 0.09158 L-Cysteine + 0.026166 DATP + 0.027017 DCTP + 0.027017 DGTP + 0.026166 DTTP + 0.000223 Flavin adenine dinucleotide oxidized + 0.006715 Fe2+ + 0.007808 Iron (Fe3+) + 0.26316 L-Glutamine + 0.26316 L-Glutamate + 0.612638 Glycine + 0.215096 GTP + 48.6015 H2O + 0.094738 L-Histidine + 0.290529 L-Isoleucine + 0.195193 Potassium + 0.450531 L-Leucine + 0.343161 L-Lysine + 0.153686 L-Methionine + 0.008675 Magnesium + 0.000223 5,10-Methylenetetrahydrofolate + 0.000691 Manganese + 0.0001 Menaquinol 8 + 0.001831 Nicotinamide adenine dinucleotide + 0.000447 Nicotinamide adenine dinucleotide phosphate + 0.185265 L-Phenylalanine + 0.221055 L-Proline + 0.000223 Pyridoxal 5'-phosphate + 0.000223 Riboflavin C17H20N4O6 + 0.215792 L-Serine + 0.004338 Sulfate + 0.000223 5,6,7,8-Tetrahydrofolate + 0.000223 Thiamine diphosphate + 0.253687 L-Threonine + 0.056843 L-Tryptophan + 0.137896 L-Tyrosine + 0.1 Undecaprenyl-diphospho-N-acetylmuramoyl-(N-acetylglucosamine)-L-ala-D-glu-meso-2,6-diaminopimeloyl-D-ala-D-ala + 0.144104 UTP + 0.423162 L-Valine + 0.000341 Zinc => 53.95 ADP + 53.95 H+ + 53.9457 Phosphate + 0.773903 Diphosphate